One subsystem of 1262957.0 (lanl/friendlyNets), a genome-scale metabolic model of Ruminococcus sp. CAG:382: 6 reactions and 5 genes.
The model file names no subsystems; reactions are grouped by the subsystem or pathway that their identifiers have in BiGG, VMH, KEGG or MetaCyc, so a group may be only a fragment of its pathway.

1. LL-2,6-Diaminoheptanedioate 2-epimerase, EC 5.1.1.7
   LL-2,6-Diaminopimelate <=> meso-2,6-Diaminopimelate  (cytosol)
   Genes: CDD02329.1

2. UDP-N-acetylmuramoyl-L-alanyl-D-glutamate:(L)-meso-2,6-diaminoheptanedioate gamma-ligase (ADP-forming), EC 6.3.2.13
   UDP-N-acetylmuramoyl-L-alanyl-D-glutamate + ATP + meso-2,6-Diaminopimelate => UDP-N-acetylmuramoyl-L-alanyl-D-gamma-glutamyl-meso-2-6-diaminopimelate + ADP + Phosphate + H+  (cytosol)
   Genes: CDD02330.1

3. UDP-N-acetylmuramoyl-L-alanyl-D-glutamyl-meso-2,6-diaminoheptanedioate:D-alanyl-D-alanine ligase(ADP-forming), EC 6.3.2.10, 6.3.2.15
   ATP + Ala-Ala + UDP-N-acetylmuramoyl-L-alanyl-D-gamma-glutamyl-meso-2-6-diaminopimelate => ADP + Phosphate + H+ + UDP-N-acetylmuramoyl-L-alanyl-D-glutamyl-6-carboxy-L-lysyl-D-alanyl- D-alanine  (cytosol)
   Genes: CDD01735.1

4. meso-2,6-diaminoheptanedioate carboxy-lyase (L-lysine-forming), EC 4.1.1.20
   H+ + meso-2,6-Diaminopimelate => CO2 + L-Lysine  (cytosol)
   Genes: CDD03918.1

5. L-aspartate-4-semialdehyde hydro-lyase [adding pyruvate and cyclizing; (2S,4S)-4-hydroxy-2,3,4,5-tetrahydrodipicolinate-forming], EC 4.3.3.7
   Pyruvate + L-Aspartate4-semialdehyde <=> (2S,4S)-4-Hydroxy-2,3,4,5-tetrahydrodipicolinate + H2O + H+  (cytosol)
   Genes: CDD04168.1

6. rxn03012, EC 3.5.99.-
   L-2-Amino-6-oxopimelate => tetrahydrodipicolinate + H2O + H+  (cytosol)

Genes: CDD02329.1, CDD02330.1, CDD03918.1, CDD01735.1, CDD04168.1

Subsystem: Lysine biosynthesis